Transport, extracellular in Streptococcus agalactiae 2603V R
Subsystem of EMBL GEMs Streptococcus agalactiae 2603V R, a genome-scale metabolic model of Streptococcus agalactiae 2603V R. It holds 33 reactions and 19 genes.
The model file names no subsystems; reactions are grouped by the subsystem or pathway that their identifiers have in BiGG, VMH, KEGG or MetaCyc, so a group may be only a fragment of its pathway.

- Acetaldehyde [extracellular space] ⇌ Acetaldehyde [cytosol]. Acetaldehyde reversible transport, spontaneous (no gene).
- N-Acetylneuraminate [extracellular space] + H+ [extracellular space] → N-Acetylneuraminate [cytosol] + H+ [cytosol]. N-acetylneuraminate proton symport, encoded by NP_689044.1.
- L-Alanine [extracellular space] + H+ [extracellular space] ⇌ L-Alanine [cytosol] + H+ [cytosol]. L alanine reversible transport via proton symport, encoded by NP_688474.1.
- L-Alanine [extracellular space] + Sodium [extracellular space] → L-Alanine [cytosol] + Sodium [cytosol]. Alanine-Sodium symporter, encoded by NP_688154.1.
- Butyrate (n-C4:0) [extracellular space] + H+ [extracellular space] ⇌ Butyrate (n-C4:0) [cytosol] + H+ [cytosol]. Butyrate transport via proton symport, reversible, no gene assigned.
- Benzoate [extracellular space] ⇌ Benzoate [cytosol]. Benzoate transport (diffusion), spontaneous (no gene).
- Choline [extracellular space] + H+ [extracellular space] ⇌ Choline [cytosol] + H+ [cytosol]. Choline transport via proton symport, no gene assigned.
- CO2 [extracellular space] ⇌ CO2 [cytosol]. CO2 transporter via diffusion, spontaneous (no gene).
- Gamma-butyrobetaine [cytosol] + L-Carnitine [extracellular space] → L-Carnitine [cytosol] + Gamma-butyrobetaine [extracellular space]. Carnitine/butyrobetaine antiporter, no gene assigned.
- Deoxyadenosine [extracellular space] + H+ [extracellular space] → Deoxyadenosine [cytosol] + H+ [cytosol]. Deoxyadenosine transport in via proton symport, encoded by NP_689057.1.
- ATP [cytosol] + H2O [cytosol] + Meso-2,6-Diaminoheptanedioate [extracellular space] → Meso-2,6-Diaminoheptanedioate [cytosol] + ADP [cytosol] + H+ [cytosol] + Phosphate [cytosol]. M-diaminopimelic acid ABC transport, no gene assigned.
- Deoxycytidine [extracellular space] + H+ [extracellular space] → Deoxycytidine [cytosol] + H+ [cytosol]. Deoxycytidine transport in via proton symport, encoded by NP_689057.1.
- ATP [cytosol] + H2O [cytosol] + Deoxyribose [extracellular space] → ADP [cytosol] + H+ [cytosol] + Phosphate [cytosol] + Deoxyribose [cytosol]. Deoxyribose transport via ABC system, encoded by NP_687150.1 and NP_687151.1 and NP_687152.1 and NP_687153.1.
- Deoxyuridine [extracellular space] + H+ [extracellular space] → Deoxyuridine [cytosol] + H+ [cytosol]. Deoxyuridine transport in via proton symport, encoded by NP_689057.1.
- D-Glyceraldehyde [extracellular space] ⇌ D-Glyceraldehyde [cytosol]. Glyceraldehyde facilitated diffusion, encoded by NP_688644.1.
- Glycerol [cytosol] ⇌ Glycerol [extracellular space]. Glycerol transport via channel, encoded by NP_688644.1 or NP_688722.1.
- Glycine [extracellular space] + H+ [extracellular space] ⇌ Glycine [cytosol] + H+ [cytosol]. Glycine reversible transport via proton symport, encoded by NP_688474.1.
- H2O [extracellular space] ⇌ H2O [cytosol]. H2O transport via diffusion, spontaneous (no gene).
- Hydrogen sulfide [extracellular space] ⇌ Hydrogen sulfide [cytosol]. H2St, spontaneous (no gene).
- H+ [extracellular space] + Potassium [extracellular space] → H+ [cytosol] + Potassium [cytosol]. Potassium reversible transport  via proton symport, encoded by NP_688099.1 or NP_688430.1 or NP_688582.1 or NP_688622.1.
- L-Lysine [extracellular space] ⇌ L-Lysine [cytosol]. LYStiDF, no gene assigned.
- Sodium [cytosol] + H+ [extracellular space] → H+ [cytosol] + Sodium [extracellular space]. Sodium proton antiporter  HNA is 11, encoded by NP_688876.1.
- Nicotinamide [extracellular space] → Nicotinamide [cytosol]. Nicotinamide acid uptake, no gene assigned.
- Ammonium [extracellular space] ⇌ Ammonium [cytosol]. Ammonia reversible transport, encoded by NP_688429.1 (can also be spontaneous).
- O2 [extracellular space] ⇌ O2 [cytosol]. O2 transport  diffusion, spontaneous (no gene).
- Sodium [extracellular space] + (R)-Pantothenate [extracellular space] ⇌ Sodium [cytosol] + (R)-Pantothenate [cytosol]. Pantothenate sodium symporter, no gene assigned.
- Ornithine [cytosol] + Putrescine [extracellular space] ⇌ Putrescine [cytosol] + Ornithine [extracellular space]. Putrescine/ornithine antiporter, encoded by NP_688580.1.
- Sodium [extracellular space] + L-Serine [extracellular space] → Sodium [cytosol] + L-Serine [cytosol]. L-serine via sodium symport, encoded by NP_688626.1.
- Spermidine [cytosol] + H+ [extracellular space] → H+ [cytosol] + Spermidine [extracellular space]. Spermidine transport out via proton antiport, encoded by NP_688516.1.
- H+ [extracellular space] + Succinate [extracellular space] ⇌ H+ [cytosol] + Succinate [cytosol]. Succinate transport via proton symport, no gene assigned.
- Sodium [extracellular space] + L-Threonine [extracellular space] → Sodium [cytosol] + L-Threonine [cytosol]. L-threonine  via sodium symport, encoded by NP_688626.1.
- Urea [extracellular space] ⇌ Urea [cytosol]. Urea transport via facilitate diffusion, encoded by NP_688644.1.
- H+ [extracellular space] + Uridine [extracellular space] → H+ [cytosol] + Uridine [cytosol]. Uridine transport in via proton symport, encoded by NP_689057.1.

Genes: NP_689044.1, NP_688474.1, NP_688154.1, NP_689057.1, NP_687150.1, NP_687151.1, NP_687152.1, NP_687153.1, NP_688644.1, NP_688722.1, NP_688099.1, NP_688430.1, NP_688582.1, NP_688622.1, NP_688876.1, NP_688429.1, NP_688580.1, NP_688626.1, NP_688516.1